EMBL GEMs Rhizobium leguminosarum OV483: Xylan Metabolism
Organism: Rhizobium leguminosarum OV483
4 reactions and 1 gene.
The model file names no subsystems; reactions are grouped by the subsystem or pathway that their identifiers have in BiGG, VMH, KEGG or MetaCyc, so a group may be only a fragment of its pathway.

1. Alpha-glucuronidase, de-branching xylan (GLCURS1)
   H2O + Xylan (4 backbone units, 1 glcur side chain) ⇌ D-Glucuronate + Xylotetraose  (cytosol)

2. Exo-xylosidase (XYLOS1)
   3 H2O + Xylotetraose ⇌ 4 D-Xylose  (cytosol)
   Genes: WP_037066526.1

3. Exo-xylosidase (XYLOS2)
   2 H2O + Xylotriose ⇌ 3 D-Xylose  (cytosol)
   Genes: WP_037066526.1

4. Exo-xylosidase (XYLOS3)
   H2O + Xylobiose ⇌ 2 D-Xylose  (cytosol)
   Genes: WP_037066526.1